Sterol Biosynthesis in an organism or community that the file does not name
Subsystem of SRR9275128.asm1 (Gibbons-Lab/2021_microbiome_course_data), a genome-scale metabolic model of an organism or community that the file does not name. It holds 4 reactions and 1 gene.
The model file names no subsystems; reactions are grouped by the subsystem or pathway that their identifiers have in BiGG, VMH, KEGG or MetaCyc, so a group may be only a fragment of its pathway.

1. Hydroxymethylglutaryl CoA reductase, EC 1.1.1.34
   CoA + R Mevalonate + 2 NADP+ ⇌ 2 H+ + Hydroxymethylglutaryl CoA + 2 NADPH  (cytosol)

2. Mevalonate kinase  atp, EC 2.7.1.36
   ATP + R Mevalonate → R 5 Phosphomevalonate + ADP + H+  (cytosol)
   Genes: k141_19_64

3. Phosphomevalonate kinase, EC 2.7.4.2
   R 5 Phosphomevalonate + ATP → R 5 Diphosphomevalonate + ADP  (cytosol)

4. Diphosphomevalonate decarboxylase, EC 4.1.1.33
   R 5 Diphosphomevalonate + ATP → ADP + CO2 + Isopentenyl diphosphate + Phosphate  (cytosol)